AGORA2 Helicobacter pylori Hp P 13: Miscellaneous
Organism: Helicobacter pylori Hp P 13
11 reactions and 19 genes.
Reactions are grouped by the subsystem they have in other AGORA2 strains.

1. Amide hydrolase (AMDH)
   Amide + Water <=> R total + Ammonium  (cytoplasm)
   Genes: DV49_RS07665

2. cyclic 2,3-diphosphoglycerate synthase (CSDPGS)
   2,3-bisphosphonato-D-glycerate(5-) + ATP + proton <=> ADP + Cyclic 2,3-bisphospho-D-glycerate + hydrogenphosphate  (cytoplasm)
   Genes: DV49_RS05550

3. D-Glyceraldehyde 3-phosphate phosphatase (GLYALDPP)
   L-arginine + Glyceraldehyde 3-phosphate <=> proton + L-N2-(2-Carboxyethyl)arginine + hydrogenphosphate  (cytoplasm)
   Genes: DV49_RS07140 or WP_000346443.1

4. Carboxylic Acid Dissociation (H2CO3D), EC 4.2.1.1
   Carbon dioxide + Water <=> proton + Bicarbonate  (cytoplasm)
   Genes: WP_000642970.1 or WP_001899756.1 or DV49_RS03430 or DV49_RS09390 or WP_000650223.1

5. S-Adenosyl-L-Methionine:tRNA Guanine N7-Methyltransferase; (HMR_9520), EC 2.1.1.33
   tRNA-Containing-N7-Methylguanine + S-Adenosyl-L-homocysteine + proton <=> tRNA-Guanine + S-Adenosyl-L-methionine  (cytoplasm)
   Genes: WP_001106945.1 or WP_025445586.1 or WP_000278692.1

6. Aminoacyl-tRNA Aminoacylhydrolase (HMR_9522), EC 3.1.1.29
   N-Substituted-Aminoacyl-tRNA + Water => N-Substituted-Amino-Acid + tRNA  (cytoplasm)
   Genes: DV49_RS06420

7. alcohol:NAD+ oxidoreductase (OHNADOR)
   2-Hydroxymethylnaphthalene + Nicotinamide adenine dinucleotide <=> 2-Naphthaldehyde + proton + Nicotinamide adenine dinucleotide - reduced  (cytoplasm)
   Genes: DV49_RS05810 or DV49_RS10855

8. alcohol:NAD+ oxidoreductase (OHOR)
   1-Hydroxymethylnaphthalene + Nicotinamide adenine dinucleotide <=> 1-Naphthaldehyde + proton + Nicotinamide adenine dinucleotide - reduced  (cytoplasm)
   Genes: DV49_RS05810 or DV49_RS10855

9. primary_alcohol:NAD+ oxidoreductase (POHNADOR)
   Primary alcohol + Nicotinamide adenine dinucleotide <=> Aldehyde + proton + Nicotinamide adenine dinucleotide - reduced  (cytoplasm)
   Genes: DV49_RS05810 or DV49_RS10855

10. Peroxidase (Multiple Substrates) (PRDX), EC 1.11.1.21, 1.11.1.6, 1.11.1.7
   Hydrogen peroxide + methanol => formaldehyde + 2 Water  (cytoplasm)
   Genes: DV49_RS08235 or DV49_RS05720 or WP_000247378.1 or WP_000719608.1

11. Secondary_alcohol:NAD+ oxidoreductase (SOHOR)
   Secondary alcohol + Nicotinamide adenine dinucleotide <=> proton + Ketone + Nicotinamide adenine dinucleotide - reduced  (cytoplasm)
   Genes: DV49_RS10855 or DV49_RS05810